One subsystem of 1206745.3 (emmamglass/PATHGENN), a genome-scale metabolic model of Helicobacter cinaedi CCUG 18818 = ATCC BAA-847: 11 reactions and 13 genes.
The model file names no subsystems; reactions are grouped by the subsystem or pathway that their identifiers have in BiGG, VMH, KEGG or MetaCyc, so a group may be only a fragment of its pathway.
The model names genes by KEGG entries, such as hcb:HCBAA847_1194. These are probably homologs, not this organism's own genes.

1. 1-Aminocyclopropane-1-Carboxylate Deaminase, EC 3.5.99.7, 4.1.99.4-
   1-Aminocyclopropane-1-carboxylate + H2O <=> NH3 + 2-Oxobutyrate  (cytosol)
   Genes: hcb:HCBAA847_1194

2. 2-oxobutanoate:ferredoxin 2-oxidoreductase (CoA-propanoylating), EC 1.2.7.1, 1.2.7.2
   CoA + 2-Oxobutyrate + 2 Oxidizedferredoxin <=> Propionyl-CoA + CO2 + H+ + 2 Reducedferredoxin  (cytosol)
   Genes: hcp:HCN_0379 or hcb:HCBAA847_0406 or hcp:HCN_0378 or hcp:HCN_0380 or mok:Metok_0942

3. Propionyladenylate:Coa Propionyltransferase, EC 6.2.1.1, 6.2.1.17
   CoA + Propionyladenylate <=> AMP + H+ + Propionyl-CoA  (cytosol)
   Genes: hcb:HCBAA847_1787

4. Propanoyl-Coa:Oxaloacetate C-Propanoyltransferase, EC 2.3.3.5, 4.1.3.31
   H2O + Oxaloacetate + Propionyl-CoA => CoA + H+ + 2-Methylcitrate  (cytosol)
   Genes: hcp:HCN_1558

5. 2-Hydroxybutane-1,2,3-tricarboxylate hydro-lyase, EC 4.2.1.79
   2-Methylcitrate <=> cis-2-Methylaconitate + H2O  (cytosol)
   Genes: hcb:HCBAA847_1784

6. 2-Methylisocitrate Dehydratase, EC 4.2.1.99
   H2O + cis-2-Methylaconitate <=> Methylisocitrate  (cytosol)
   Genes: hcb:HCBAA847_1087

7. (2S,3R)-3-Hydroxybutane-1,2,3-tricarboxylate pyruvate-lyase, EC 4.1.3.30
   Methylisocitrate <=> Pyruvate + Succinate  (cytosol)
   Genes: hcb:HCBAA847_1786

8. Propanoyl-Coa:Oxaloacetate C-Propanoyltransferase (Thioester-Hydrolysing, 1-Carboxyethyl-Forming), EC 2.3.3.5, 4.1.3.31
   2-Methylcitrate + CoA + H+ => H2O + Oxaloacetate + Propionyl-CoA  (cytosol)

9. PTAALT-RXN, EC 2.3.1.-, 2.3.1.222, 2.3.1.8
   Phosphate + Propionyl-CoA <=> CoA + Propionyl phosphate  (cytosol)
   Genes: hcp:HCN_1896

10. ATP:propanoate phosphotransferase, EC 2.7.2.1, 2.7.2.15
   ATP + Propionate <=> Propionyl phosphate + ADP  (cytosol)
   Genes: hcp:HCN_1895

11. ATP:propanoate adenyltransferase, EC 6.2.1.1, 6.2.1.17
   ATP + Propionate => Propionyladenylate + PPi  (cytosol)
   Genes: hcb:HCBAA847_1787

Genes: hcb:HCBAA847_1194, hcp:HCN_0379, hcb:HCBAA847_0406, hcp:HCN_0378, hcp:HCN_0380, mok:Metok_0942, hcb:HCBAA847_1787, hcb:HCBAA847_1786, hcb:HCBAA847_1784, hcp:HCN_1558, hcb:HCBAA847_1087, hcp:HCN_1895, hcp:HCN_1896

Subsystem: Propanoate metabolism